A KEGG organism pathway
Organism: Saccharolobus islandicus L.D.8.5 (Prokaryotes > Archaea > Thermoproteota > Saccharolobus)
Derived from the reference map by orthology, which does not show that the pathway is active here.
Only part of this genome's gene assignments is listed here.

Reactions
- 2-Oxoglutarate + Taurine => L-Glutamate + Sulfoacetaldehyde. Taurine + 2-Oxoglutarate <=> Sulfoacetaldehyde + L-Glutamate (R01684, EC 2.6.1.55). Catalysed by taurine---2-oxoglutarate transaminase: LD85_2910.
- Taurine => 5-L-Glutamyl-taurine. (5-L-Glutamyl)-peptide + Taurine <=> Peptide + 5-L-Glutamyl-taurine (R01687, EC 2.3.2.2). Catalysed by gamma-glutamyltranspeptidase / glutathione hydrolase: LD85_2410.

Name of this pathway: Taurine and hypotaurine metabolism - Saccharolobus islandicus L.D.8.5
KEGG pathway sii00430
Class: Metabolism > Metabolism of other amino acids
